Ubiquinone and other terpenoid-quinone biosynthesis in Eubacterium ventriosum
Subsystem of 39496.16 (emmamglass/ProbioticsAndWomensHealth), a genome-scale metabolic model of Eubacterium ventriosum. It holds 12 reactions and 11 genes.
The model file names no subsystems; reactions are grouped by the subsystem or pathway that their identifiers have in BiGG, VMH, KEGG or MetaCyc, so a group may be only a fragment of its pathway.
Identifiers like carg:RSJ17_02305 are KEGG genes, often of other species, which seem to stand in for this genome's matching genes.

reaction | equation | compartment | EC | gene rule | PMID
Tyrosine Transaminase | L-Tyrosine + 2-Oxoglutarate <=> p-hydroxyphenylpyruvate + L-Glutamate | cytosol | 2.6.1.1, 2.6.1.5, 2.6.1.57 | carg:RSJ17_02305 or phx:KGNDJEFE_02351 or eel:EUBELI_00629 or mdv:C5Q96_00430 | -
Sephchc Synthase | Isochorismate + 2-Oxoglutarate + H+ => 2-Succinyl-5-enolpyruvyl-6-hydroxy-3-cyclohexene-1-carboxylate + CO2 | cytosol | 2.2.1.9 | tpi:TREPR_2540 | -
R08774 | 2-Polyprenyl-6-methoxy-1,4-benzoquinone + S-Adenosyl-L-methionine <=> 2-Polyprenyl-3-methyl-6-methoxy-1,4-benzoquinone + S-Adenosyl-homocysteine + H+ | cytosol | 2.1.1.201 | mfi:DSM1535_1297 or tmm:Tmari_1396 or cazo:G3A45_05000 | -
S-Adenosyl-L-Methione:Demethylmenaquinone Methyltransferase | 2dmmq7 + S-Adenosyl-L-methionine <=> mql7 + S-Adenosyl-homocysteine + H+ | cytosol | 2.1.1.163 | mfi:DSM1535_1297 or tmm:Tmari_1396 or cazo:G3A45_05000 | -
S-adenosyl-L-methione:demethylmenaquinol methyltransferase | Demethylmenaquinol + S-Adenosyl-L-methionine <=> Menaquinol + S-Adenosyl-homocysteine + H+ | cytosol | 2.1.1.163 | mfi:DSM1535_1297 or tmm:Tmari_1396 or cazo:G3A45_05000 | -
R05614 | 2-Octaprenyl-3-methyl-5-hydroxy-6-methoxy-1,4-benzoquinone + S-Adenosyl-L-methionine <=> Ubiquinone-8 + S-Adenosyl-homocysteine + 3 H+ | cytosol | 2.1.1.64 | cohn:KCTCHS21_33550 or tbz:BK011_04550 | -
S-Adenosyl-L-Methionine:3-(All-Trans-Octaprenyl)Benzene-1,2-Diol 2-O-Methyltransferase | 2-Octaprenyl-6-hydroxyphenol + S-Adenosyl-L-methionine <=> 2-Octaprenyl-6-methoxyphenol + S-Adenosyl-homocysteine + H+ | cytosol | 2.1.1.222 | cohn:KCTCHS21_33550 or tbz:BK011_04550 | -
S-Adenosyl-L-Methionine:3-Polyprenylcatechol 1-O-Methyltransferase; | 3-Polyprenylcatechol + S-Adenosyl-L-methionine <=> 2-Polyprenyl-6-methoxyphenol + S-Adenosyl-homocysteine + H+ | cytosol | 2.1.1.-, 2.1.1.222 | cohn:KCTCHS21_33550 or tbz:BK011_04550 | -
R08781 | 2-Polyprenyl-3-methyl-5-hydroxy-6-methoxy-1,4-benzoquinone + S-Adenosyl-L-methionine <=> S-Adenosyl-homocysteine + Q | cytosol | 2.1.1.114, 2.1.1.64 | cohn:KCTCHS21_33550 or tbz:BK011_04550 | -
Nadh:Menaquinone Oxidoreductase | NADH + H+ + mql7 <=> NAD + Menaquinol | cytosol | 1.6.5.2 | nth:Nther_0880 | -
rxn03397_c | 2-Octaprenyl-6-methoxy-1,4-benzoquinone + S-Adenosyl-L-methionine => 2-Octaprenyl-3-methyl-6-methoxy-1,4-benzoquinone + S-Adenosyl-homocysteine + H+ | cytosol | 2.1.1.201 | mfi:DSM1535_1297 or tmm:Tmari_1396 or cazo:G3A45_05000 | -
rxn04674 | Demethylphylloquinone + S-Adenosyl-L-methionine => Vitamin K1 + S-Adenosyl-homocysteine + H+ | cytosol | 2.1.1.163 | mfi:DSM1535_1297 or tmm:Tmari_1396 or cazo:G3A45_05000 | -